Valine, leucine, and isoleucine metabolism in Escherichia coli 90 2281
Subsystem of AGORA2 Escherichia coli 90 2281, a genome-scale metabolic model of Escherichia coli 90 2281, version 2.01. It holds 32 reactions and 35 genes.

1. acyl-CoA dehydrogenase (Isobutiryl-CoA) (ACOADH2), EC 1.3.8.1
   2 isobutyryl-CoA(4-) + O2 => 2 2-Methylprop-2-enoyl-CoA + 2 H2O  (cytosol)
   Genes: BC09_RS22340

2. (2S)-alpha-Leucine 2,3-aminomutase (ALAM)
   L-leucine <=> (3R)-beta-Leucine  (cytosol)
   Genes: BC09_RS09900

3. dihydroxy-acid dehydratase (2,3-dihydroxy-3-methylbutanoate) (DHAD1), EC 4.2.1.9
   (R)-2,3-Dihydroxy-3-methylbutanoate => 3-methyl-2-oxobutanoate + H2O  (cytosol)
   Genes: 1005402.3.4725.peg

4. 3-methyl-2-oxobutanoate synthase (3MOBS), EC 2.3.3.13, 4.1.3.12
   3-Carboxy-3-hydroxy-4-methylpentanoate + CoA + H+ <=> 3-methyl-2-oxobutanoate + Acetyl-CoA + H2O  (cytosol)
   Genes: 1005402.3.318.peg

5. Valine Transaminase (VALTA), EC 2.6.1.42, 2.6.1.6
   2-Oxoglutarate + L-valine <=> 3-methyl-2-oxobutanoate + L-glutamate  (cytosol)
   Genes: 1005402.3.4724_18.peg

6. Valine-pyruvate aminotransferase, reversible (VPAMTr), EC 2.6.1.66
   Pyruvate + L-valine <=> 3-methyl-2-oxobutanoate + L-alanine  (cytosol)
   Genes: 1005402.3.4481.peg

7. Isoleucine Transaminase (ILETA), EC 2.6.1.42
   2-Oxoglutarate + L-isoleucine <=> 3-methyl-2-oxopentanoate + L-glutamate  (cytosol)
   Genes: 1005402.3.4724_18.peg

8. 2-oxoisovalerate dehydrogenase (acylating; 3-methyl-2-oxopentanoate) (OIVD3), EC 1.2.1.25
   3-methyl-2-oxopentanoate + CoA + NAD+ => 2-methylbutanoyl-CoA(4-) + CO2 + NADH  (cytosol)

9. (S)-2-methylbutanoyl-CoA:oxygen 2,3-oxidoreductase (ACOAD20), EC 1.3.8.1
   2 2-methylbutanoyl-CoA(4-) + O2 => 2 2-methylcrotonoyl-CoA(4-) + 2 H2O  (cytosol)
   Genes: BC09_RS22340

10. Leucine Transaminase (LEUTA), EC 2.6.1.42, 2.6.1.6, 2.6.1.67
   2-Oxoglutarate + L-leucine <=> 4-methyl-2-oxopentanoate + L-glutamate  (cytosol)
   Genes: 1005402.3.4724_18.peg

11. 2-oxoisovalerate dehydrogenase (acylating; 4-methyl-2-oxopentaoate) (OIVD1r), EC 1.2.1.25
   4-methyl-2-oxopentanoate + CoA + NAD+ <=> CO2 + Isovaleryl-CoA + NADH  (cytosol)

12. 3 hydroxyisobutyrate dehydrogenase (HIBD), EC 1.1.1.31
   3-hydroxy-2-methylpropanoate + NAD+ => 2-methyl-3-oxopropanoate + H+ + NADH  (cytosol)
   Genes: BC09_RS02085 or BC09_RS09550

13. (2R,3S)-3-methylmalate:NAD+ oxidoreductase (IPMD2)
   D-erythro-3-Methylmalate + NAD+ => 2-Oxobutanoate + CO2 + NADH  (cytosol)
   Genes: 1005402.3.317.peg

14. (S)-2-Aceto-2-hydroxybutanoate pyruvate-lyase (carboxylating) (ACHBPL), EC 2.2.1.6
   2-Oxobutanoate + Hydroxy ethyl Thiamin diphosphate <=> (S)-2-Aceto-2-hydroxybutanoate + Thiamine diphosphate  (cytosol)
   Genes: 1005402.3.322_6.peg or 1005402.3.323_7.peg or 1005402.3.4632_7.peg or 1005402.3.4633_6.peg or 1005402.3.4722_6.peg or 1005402.3.4723_7.peg

15. (S)-2-Aceto-2-hydroxybutanoate isomerase (2AHBUTI), EC 1.1.1.86, 5.4.99.3
   (S)-2-Aceto-2-hydroxybutanoate <=> (R)-3-Hydroxy-3-methyl-2-oxopentanoate  (cytosol)
   Genes: (BC09_RS02435 or WP_001301798.1) or (WP_001301798.1 or BC09_RS02435)

16. (R)-2,3-Dihydroxy-3-methylpentanoate:NADP+ oxidoreductase (23DHMPO), EC 1.1.1.86
   (R)-2,3-Dihydroxy-3-methylpentanoate + NADP+ <=> (R)-3-Hydroxy-3-methyl-2-oxopentanoate + H+ + NADPH  (cytosol)
   Genes: (BC09_RS02435 or WP_001301798.1) or (WP_001301798.1 or BC09_RS02435)

17. ketol-acid reductoisomerase (2-Acetolactate) (KARA2), EC 1.1.1.86
   (S)-2-Aceto-2-hydroxybutanoate + H+ + NADPH <=> (R)-2,3-Dihydroxy-3-methylpentanoate + NADP+  (cytosol)
   Genes: 1005402.3.4728.peg

18. Dihydroxy-acid dehydratase (2,3-dihydroxy-3-methylpentanoate) (DHAD2), EC 4.2.1.9
   (R)-2,3-Dihydroxy-3-methylpentanoate => 3-methyl-2-oxopentanoate + H2O  (cytosol)
   Genes: 1005402.3.4725.peg

19. pyruvatethiamin diphosphate acetaldehydetransferase (ACLS_a), EC 2.2.1.6
   H+ + Pyruvate + Thiamine diphosphate => CO2 + Hydroxy ethyl Thiamin diphosphate  (cytosol)
   Genes: ((BC09_RS02890 or BC09_RS02460 or BC09_RS23170 or WP_001301948.1) and (BC09_RS02465 or BC09_RS02885 or BC09_RS23175)) or (BC09_RS23005 or WP_000003820.1) or (WP_000168421.1 or WP_000751612.1)

20. 2-Acetolactate pyruvate-lyase (carboxylating) (ACLS_b), EC 2.2.1.6
   (S)-2-Acetolactate + Thiamine diphosphate <=> Hydroxy ethyl Thiamin diphosphate + Pyruvate  (cytosol)
   Genes: 1005402.3.322_6.peg or 1005402.3.323_7.peg or 1005402.3.4632_7.peg or 1005402.3.4633_6.peg or 1005402.3.4722_6.peg or 1005402.3.4723_7.peg

21. acetolactate synthase (ACLS), EC 2.2.1.6
   H+ + 2 Pyruvate => (S)-2-Acetolactate + CO2  (cytosol)
   Genes: WP_000751612.1 or WP_000168421.1

22. (S)-2-Acetolactate isomerase (ALACI), EC 5.4.99.3, 1.1.1.86
   (S)-2-Acetolactate <=> 2-Oxo-3-hydroxyisovalerate  (cytosol)
   Genes: 1005402.3.4728.peg

23. ketol-acid reductoisomerase (2,3-dihydroxy-3-methylbutanoate) (KARA3), EC 1.1.1.86
   (R)-2,3-Dihydroxy-3-methylbutanoate + NADP+ <=> 2-Oxo-3-hydroxyisovalerate + H+ + NADPH  (cytosol)
   Genes: 1005402.3.4728.peg

24. ketol-acid reductoisomerase (2,3-dihydroxy-3-methylbutanoate) (KARA1), EC 1.1.1.86
   (R)-2,3-Dihydroxy-3-methylbutanoate + NADP+ <=> (S)-2-Acetolactate + H+ + NADPH  (cytosol)
   Genes: 1005402.3.4728.peg

25. Lipoamide synthase (LPAMS), EC 1.2.4.1
   S-Acetyldihydrolipoamide + Thiamine diphosphate => Hydroxy ethyl Thiamin diphosphate + lipoamide  (cytosol)
   Genes: WP_000003820.1 or BC09_RS23005

26. 3-isopropylmalate dehydrogenase (EC 1.1.1.85) (IPMDr)
   3-Carboxy-2-hydroxy-4-methylpentanoate + NAD+ <=> 3-Carboxy-4-methyl-2-oxopentanoate + H+ + NADH  (cytosol)
   Genes: 1005402.3.317.peg

27. 2-Oxo-4-methyl-3-carboxypentanoate decarboxylation (OMCDC), EC 1.1.1.85
   3-Carboxy-4-methyl-2-oxopentanoate + H+ => 4-methyl-2-oxopentanoate + CO2  (cytosol)

28. 3-isopropylmalate dehydratase (IPPMIa), EC 4.2.1.33
   3-Carboxy-2-hydroxy-4-methylpentanoate <=> 2-Isopropylmaleate + H2O  (cytosol)
   Genes: 1005402.3.315_16.peg or 1005402.3.316_15.peg

29. 2-isopropylmalate hydratase (IPPMIb), EC 4.2.1.33
   2-Isopropylmaleate + H2O <=> 3-Carboxy-3-hydroxy-4-methylpentanoate  (cytosol)
   Genes: 1005402.3.315_16.peg or 1005402.3.316_15.peg

30. 2-Methylacetyl-CoA thiolase (MACCOAT), EC 2.3.1.16
   2-methylacetoacetyl-CoA(4-) + CoA => Acetyl-CoA + Propanoyl-CoA  (cytosol)
   Genes: BC09_RS09545 or BC09_RS02090

31. Methylmalonyl Coenzyme A Decarboxylase (MMCD), EC 4.1.1.9
   H+ + (S)-methylmalonyl-CoA(5-) => CO2 + Propanoyl-CoA  (cytosol)
   Genes: WP_000122080.1 or BC09_RS06840

32. (2R,3S)-2-methylmalyl-CoA hydro-lyase (2-methylfumaryl-CoA-forming) (MMCOAHL)
   L-erythro-3-Methylmalyl-CoA <=> H2O + H+ + Mesaconyl-CoA  (cytosol)
   Genes: BC09_RS02085 or BC09_RS09550